Organism: Helicobacter canadensis MIT 98-5491
Category: Metabolite Pathway / Metabolic
Propagated by homology from SMP0001767

## Summary
Phospholipids are membrane components in E. coli. The major phospholipids of E. coli are phosphatidylethanolamine, phosphatidylglycerol, and cardiolipin. All phospholipids contain sn-glycerol-3-phosphate esterified with fatty acids at the sn-1 and sn-2 positions. The reaction starts from a glycerone phosphate (dihydroxyacetone phosphate) produced in glycolysis. The glycerone phosphate is transformed into an sn-glycerol 3-phosphate (glycerol 3 phosphate) by NADPH-driven glycerol-3-phosphate dehydrogenase. sn-Glycerol 3-phosphate is transformed to a 1-acyl-sn-glycerol 3-phosphate (lysophosphatidic acid). This can be achieved by an sn-glycerol-3-phosphate acyltransferase that interacts either with a long-chain acyl-CoA or with an acyl-[acp]. The 1-acyl-sn-glycerol 3-phosphate is transformed into a 1,2-diacyl-sn-glycerol 3-phosphate (phosphatidic acid) through a 1-acylglycerol-3-phosphate O-acyltransferase. This compound is then converted into a CPD-diacylglycerol through a CTP phosphatidate cytididyltransferase. CPD-diacylglycerol can be transformed either into an L-1-phosphatidylserine or an L-1-phosphatidylglycerol-phosphate through a phosphatidylserine synthase or a phosphatidylglycerophosphate synthase, respectively. The L-1-phosphatidylserine transforms into L-1-phosphatidylethanolamine through a phosphatidylserine decarboxylase. On the other hand, L-1-phosphatidylglycerol-phosphate gets transformed into an L-1-phosphatidyl-glycerol through a phosphatidylglycerophosphatase. These 2 products combine to produce a cardiolipin and an ethanolamine. The L-1 phosphatidyl-glycerol can also interact with cardiolipin synthase resulting in a glycerol and a cardiolipin.

Pathway: Phospholipid Biosynthesis CL(10:0/16:1(9Z)/10:0/16:1(9Z)) (SMP0560455)